blankName (saracardoso/Metabolic_Models): Carnitine shuttle (endoplasmic reticular)
Organism: Homo sapiens
131 reactions and 7 genes.

1. MAR02780, EC 2.3.1.7
   CoA + O-acetylcarnitine <=> acetyl-CoA + L-carnitine  (endoplasmic reticulum)
   Genes: CRAT
   Evidence: PMID 14598172, 2351134, 6361812, 8132483
   KEGG R02396; MetaNetX MNXR96926

2. MAR02778
   L-carnitine [cytosol] + O-acetylcarnitine [endoplasmic reticulum] <=> L-carnitine [endoplasmic reticulum] + O-acetylcarnitine [cytosol]
   Genes: SLC22A5
   Evidence: PMID 14598172, 18406340, 6361812, 8132483, 1735445, 1988962, 2351134, 2355017, 7892212
   MetaNetX MNXR96898

3. MAR02783
   L-carnitine [cytosol] + malonyl-carnitin [endoplasmic reticulum] <=> L-carnitine [endoplasmic reticulum] + malonyl-carnitin [cytosol]
   Genes: SLC25A20 or SLC25A29
   Evidence: PMID 14598172, 18406340, 6361812, 8132483, 1735445, 1988962, 2351134, 2355017, 7892212
   MetaNetX MNXR105420

4. MAR02785, EC 2.3.1.7
   CoA + malonyl-carnitin <=> L-carnitine + malonyl-CoA  (endoplasmic reticulum)
   Genes: CRAT
   Evidence: PMID 1735445, 1988962, 2355017, 6361812, 7892212
   KEGG R01923; MetaNetX MNXR105343, MNXR107232

5. MAR02787
   dodecanoylcarnitine [endoplasmic reticulum] + L-carnitine [cytosol] <=> dodecanoylcarnitine [cytosol] + L-carnitine [endoplasmic reticulum]
   Genes: SLC22A5

6. MAR02788, EC 2.3.1.7
   CoA + dodecanoylcarnitine <=> lauroyl-CoA + L-carnitine  (endoplasmic reticulum)
   Genes: CRAT

7. MAR02789
   L-carnitine [cytosol] + tridecanoylcarnitine [endoplasmic reticulum] <=> L-carnitine [endoplasmic reticulum] + tridecanoylcarnitine [cytosol]
   Genes: SLC22A5

8. MAR02790, EC 2.3.1.7
   CoA + tridecanoylcarnitine <=> L-carnitine + tridecanoyl-CoA  (endoplasmic reticulum)
   Genes: CRAT

9. MAR02791
   L-carnitine [cytosol] + tetradecanoylcarnitine [endoplasmic reticulum] <=> L-carnitine [endoplasmic reticulum] + tetradecanoylcarnitine [cytosol]
   Genes: SLC22A5

10. MAR02792, EC 2.3.1.7
   CoA + tetradecanoylcarnitine <=> L-carnitine + myristoyl-CoA  (endoplasmic reticulum)
   Genes: CRAT

11. MAR02793
   L-carnitine [cytosol] + tetradecenoylcarnitine(5) [endoplasmic reticulum] <=> L-carnitine [endoplasmic reticulum] + tetradecenoylcarnitine(5) [cytosol]
   Genes: SLC22A5

12. MAR02794, EC 2.3.1.7
   (9E)-tetradecenoyl-CoA + L-carnitine <=> CoA + tetradecenoylcarnitine(5)  (endoplasmic reticulum)
   Genes: CRAT

13. MAR02795
   L-carnitine [cytosol] + tetradecenoylcarnitine(7) [endoplasmic reticulum] <=> L-carnitine [endoplasmic reticulum] + tetradecenoylcarnitine(7) [cytosol]
   Genes: SLC22A5

14. MAR02796, EC 2.3.1.7
   (7Z)-tetradecenoyl-CoA + L-carnitine <=> CoA + tetradecenoylcarnitine(7)  (endoplasmic reticulum)
   Genes: CRAT

15. MAR02797
   L-carnitine [cytosol] + tetradecenoylcarnitine(9) [endoplasmic reticulum] <=> L-carnitine [endoplasmic reticulum] + tetradecenoylcarnitine(9) [cytosol]
   Genes: SLC22A5

16. MAR02798, EC 2.3.1.7
   5-tetradecenoyl-CoA + L-carnitine <=> CoA + tetradecenoylcarnitine(9)  (endoplasmic reticulum)
   Genes: CRAT

17. MAR02799
   L-carnitine [cytosol] + pentadecanoylcarnitine [endoplasmic reticulum] <=> L-carnitine [endoplasmic reticulum] + pentadecanoylcarnitine [cytosol]
   Genes: SLC22A5

18. MAR02800, EC 2.3.1.7
   CoA + pentadecanoylcarnitine <=> L-carnitine + pentadecanoyl-CoA  (endoplasmic reticulum)
   Genes: CRAT

19. MAR02801
   L-carnitine [cytosol] + L-palmitoylcarnitine [endoplasmic reticulum] <=> L-carnitine [endoplasmic reticulum] + L-palmitoylcarnitine [cytosol]
   Genes: SLC22A5
   Evidence: PMID 14598172, 18406340, 6361812, 8132483, 1735445, 1988962, 2351134, 2355017, 7892212, 9399886
   MetaNetX MNXR105417

20. MAR02803, EC 2.3.1.7
   CoA + L-palmitoylcarnitine <=> L-carnitine + palmitoyl-CoA  (endoplasmic reticulum)
   Genes: CRAT
   Evidence: PMID 1735445, 1988962, 2355017, 6361812, 7892212, 7711730
   KEGG R01923; MetaNetX MNXR107232, MNXR96384

21. MAR02805
   hexadecenoylcarnitine(9) [endoplasmic reticulum] + L-carnitine [cytosol] <=> hexadecenoylcarnitine(9) [cytosol] + L-carnitine [endoplasmic reticulum]
   Genes: SLC22A5

22. MAR02806, EC 2.3.1.7
   7-hexadecenoyl-CoA + L-carnitine <=> CoA + hexadecenoylcarnitine(9)  (endoplasmic reticulum)
   Genes: CRAT

23. MAR02807
   L-carnitine [cytosol] + palmitoleoyl-carnitine [endoplasmic reticulum] <=> L-carnitine [endoplasmic reticulum] + palmitoleoyl-carnitine [cytosol]
   Genes: SLC22A5
   Evidence: PMID 14598172, 18406340, 6361812, 8132483, 1735445, 1988962, 2351134, 2355017, 7892212
   MetaNetX MNXR105418

24. MAR02809, EC 2.3.1.7
   CoA + palmitoleoyl-carnitine <=> L-carnitine + palmitoleoyl-CoA  (endoplasmic reticulum)
   Genes: CRAT
   Evidence: PMID 1735445, 1988962, 2355017, 6361812, 7892212
   KEGG R01923; MetaNetX MNXR107232, MNXR96387

25. MAR02811
   heptadecanoylcarnitine [endoplasmic reticulum] + L-carnitine [cytosol] <=> heptadecanoylcarnitine [cytosol] + L-carnitine [endoplasmic reticulum]
   Genes: SLC22A5

26. MAR02812, EC 2.3.1.7
   CoA + heptadecanoylcarnitine <=> heptadecanoyl-CoA + L-carnitine  (endoplasmic reticulum)
   Genes: CRAT

27. MAR02813
   heptadecenoylcarnitine(7) [endoplasmic reticulum] + L-carnitine [cytosol] <=> heptadecenoylcarnitine(7) [cytosol] + L-carnitine [endoplasmic reticulum]
   Genes: SLC22A5

28. MAR02814, EC 2.3.1.7
   (10Z)-heptadecenoyl-CoA + L-carnitine <=> CoA + heptadecenoylcarnitine(7)  (endoplasmic reticulum)
   Genes: CRAT

29. MAR02815
   heptadecenoylcarnitine(8) [endoplasmic reticulum] + L-carnitine [cytosol] <=> heptadecenoylcarnitine(8) [cytosol] + L-carnitine [endoplasmic reticulum]
   Genes: SLC22A5

30. MAR02816, EC 2.3.1.7
   9-heptadecenoyl-CoA + L-carnitine <=> CoA + heptadecenoylcarnitine(8)  (endoplasmic reticulum)
   Genes: CRAT

31. MAR02817
   L-carnitine [cytosol] + stearoylcarnitine [endoplasmic reticulum] <=> L-carnitine [endoplasmic reticulum] + stearoylcarnitine [cytosol]
   Genes: SLC22A5

32. MAR02819, EC 2.3.1.7
   CoA + stearoylcarnitine <=> L-carnitine + stearoyl-CoA  (endoplasmic reticulum)
   Genes: CRAT

33. MAR02821
   L-carnitine [cytosol] + octadecenoylcarnitine(5) [endoplasmic reticulum] <=> L-carnitine [endoplasmic reticulum] + octadecenoylcarnitine(5) [cytosol]
   Genes: SLC22A5

34. MAR02822, EC 2.3.1.7
   (13Z)-octadecenoyl-CoA + L-carnitine <=> CoA + octadecenoylcarnitine(5)  (endoplasmic reticulum)
   Genes: CRAT

35. MAR02823
   L-carnitine [cytosol] + octadecenoylcarnitine(7) [endoplasmic reticulum] <=> L-carnitine [endoplasmic reticulum] + octadecenoylcarnitine(7) [cytosol]
   Genes: SLC22A5

36. MAR02824, EC 2.3.1.7
   CoA + octadecenoylcarnitine(7) <=> cis-vaccenoyl-CoA + L-carnitine  (endoplasmic reticulum)
   Genes: CRAT

37. MAR02825
   L-carnitine [endoplasmic reticulum] + L-oleoylcarnitine [cytosol] => L-carnitine [cytosol] + L-oleoylcarnitine [endoplasmic reticulum]
   Genes: SLC22A5
   Evidence: PMID 14598172, 18406340, 6361812, 8132483, 1735445, 1988962, 2351134, 2355017, 7892212

38. MAR02831
   L-carnitine [cytosol] + octadecenoylcarnitine(11) [endoplasmic reticulum] <=> L-carnitine [endoplasmic reticulum] + octadecenoylcarnitine(11) [cytosol]
   Genes: SLC22A5

39. MAR02827, EC 2.3.1.7
   CoA + L-oleoylcarnitine <=> L-carnitine + oleoyl-CoA  (endoplasmic reticulum)
   Genes: CRAT
   Evidence: PMID 1735445, 1988962, 2355017, 6361812, 7892212

40. MAR02829
   (9E)-octadecenoylcarnitine [cytosol] + L-carnitine [endoplasmic reticulum] => (9E)-octadecenoylcarnitine [endoplasmic reticulum] + L-carnitine [cytosol]
   Genes: SLC22A5

41. MAR02830, EC 2.3.1.7
   (9E)-octadecenoylcarnitine + CoA => (9E)-octadecenoyl-CoA + L-carnitine  (endoplasmic reticulum)
   Genes: CRAT

42. MAR02832, EC 2.3.1.7
   (7Z)-octadecenoyl-CoA + L-carnitine <=> CoA + octadecenoylcarnitine(11)  (endoplasmic reticulum)
   Genes: CRAT

43. MAR02833
   (6Z,9Z)-octadecadienoylcarnitine [cytosol] + L-carnitine [endoplasmic reticulum] => (6Z,9Z)-octadecadienoylcarnitine [endoplasmic reticulum] + L-carnitine [cytosol]
   Genes: SLC22A5

44. MAR02834, EC 2.3.1.7
   (6Z,9Z)-octadecadienoylcarnitine + CoA => (6Z,9Z)-octadecadienoyl-CoA + L-carnitine  (endoplasmic reticulum)
   Genes: CRAT

45. MAR02835
   L-carnitine [cytosol] + nonadecanoylcarnitine [endoplasmic reticulum] <=> L-carnitine [endoplasmic reticulum] + nonadecanoylcarnitine [cytosol]
   Genes: SLC22A5

46. MAR02836, EC 2.3.1.7
   CoA + nonadecanoylcarnitine <=> L-carnitine + nonadecanoyl-CoA  (endoplasmic reticulum)
   Genes: CRAT

47. MAR02837
   eicosanoylcarnitine [endoplasmic reticulum] + L-carnitine [cytosol] <=> eicosanoylcarnitine [cytosol] + L-carnitine [endoplasmic reticulum]
   Genes: SLC22A5

48. MAR02838, EC 2.3.1.7
   CoA + eicosanoylcarnitine <=> eicosanoyl-CoA + L-carnitine  (endoplasmic reticulum)
   Genes: CRAT

49. MAR02839
   eicosenoylcarnitine(9) [endoplasmic reticulum] + L-carnitine [cytosol] <=> eicosenoylcarnitine(9) [cytosol] + L-carnitine [endoplasmic reticulum]
   Genes: SLC22A5

50. MAR02840, EC 2.3.1.7
   (11Z)-eicosenoyl-CoA + L-carnitine <=> CoA + eicosenoylcarnitine(9)  (endoplasmic reticulum)
   Genes: CRAT

51. MAR02841
   eicosenoylcarnitine(11) [endoplasmic reticulum] + L-carnitine [cytosol] <=> eicosenoylcarnitine(11) [cytosol] + L-carnitine [endoplasmic reticulum]
   Genes: SLC22A5

52. MAR02842, EC 2.3.1.7
   9-eicosenoyl-CoA + L-carnitine <=> CoA + eicosenoylcarnitine(11)  (endoplasmic reticulum)
   Genes: CRAT

53. MAR02843
   eicosenoylcarnitine(7) [endoplasmic reticulum] + L-carnitine [cytosol] <=> eicosenoylcarnitine(7) [cytosol] + L-carnitine [endoplasmic reticulum]
   Genes: SLC22A5

54. MAR02844, EC 2.3.1.7
   (13Z)-eicosenoyl-CoA + L-carnitine <=> CoA + eicosenoylcarnitine(7)  (endoplasmic reticulum)
   Genes: CRAT

55. MAR02845
   (8Z,11Z)-eicosadienoylcarnitine [cytosol] + L-carnitine [endoplasmic reticulum] <=> (8Z,11Z)-eicosadienoylcarnitine [endoplasmic reticulum] + L-carnitine [cytosol]
   Genes: SLC22A5

56. MAR02846, EC 2.3.1.7
   (8Z,11Z)-eicosadienoyl-CoA + L-carnitine <=> (8Z,11Z)-eicosadienoylcarnitine + CoA  (endoplasmic reticulum)
   Genes: CRAT

57. MAR02847
   (5Z,8Z,11Z)-eicosatrienoylcarnitine [cytosol] + L-carnitine [endoplasmic reticulum] <=> (5Z,8Z,11Z)-eicosatrienoylcarnitine [endoplasmic reticulum] + L-carnitine [cytosol]
   Genes: SLC22A5

58. MAR02848, EC 2.3.1.7
   (5Z,8Z,11Z)-eicosatrienoyl-CoA + L-carnitine <=> (5Z,8Z,11Z)-eicosatrienoylcarnitine + CoA  (endoplasmic reticulum)
   Genes: CRAT

59. MAR02849
   heneicosanoylcarnitine [endoplasmic reticulum] + L-carnitine [cytosol] <=> heneicosanoylcarnitine [cytosol] + L-carnitine [endoplasmic reticulum]
   Genes: SLC22A5

60. MAR02850, EC 2.3.1.7
   CoA + heneicosanoylcarnitine <=> heneicosanoyl-CoA + L-carnitine  (endoplasmic reticulum)
   Genes: CRAT

61. MAR02851
   docosanoylcarnitine [endoplasmic reticulum] + L-carnitine [cytosol] <=> docosanoylcarnitine [cytosol] + L-carnitine [endoplasmic reticulum]
   Genes: SLC22A5

62. MAR02852, EC 2.3.1.7
   CoA + docosanoylcarnitine <=> docosanoyl-CoA + L-carnitine  (endoplasmic reticulum)
   Genes: CRAT

63. MAR02853
   docosenoylcarnitine [endoplasmic reticulum] + L-carnitine [cytosol] <=> docosenoylcarnitine [cytosol] + L-carnitine [endoplasmic reticulum]
   Genes: SLC22A5

64. MAR02854, EC 2.3.1.7
   (13Z)-docosenoyl-CoA + L-carnitine <=> CoA + docosenoylcarnitine  (endoplasmic reticulum)
   Genes: CRAT

65. MAR02855
   docosenoylcarnitine(11) [endoplasmic reticulum] + L-carnitine [cytosol] <=> docosenoylcarnitine(11) [cytosol] + L-carnitine [endoplasmic reticulum]
   Genes: SLC22A5

66. MAR02856, EC 2.3.1.7
   (11Z)-docosenoyl-CoA + L-carnitine <=> CoA + docosenoylcarnitine(11)  (endoplasmic reticulum)
   Genes: CRAT

67. MAR02857
   L-carnitine [cytosol] + octadecatrienoylcarnitine [endoplasmic reticulum] <=> L-carnitine [endoplasmic reticulum] + octadecatrienoylcarnitine [cytosol]
   Genes: SLC22A5

68. MAR02859, EC 2.3.1.7
   CoA + octadecatrienoylcarnitine <=> L-carnitine + linolenoyl-CoA  (endoplasmic reticulum)
   Genes: CRAT

69. MAR02861
   (6Z,9Z,12Z,15Z)-octadecatetraenoylcarnitine [cytosol] + L-carnitine [endoplasmic reticulum] <=> (6Z,9Z,12Z,15Z)-octadecatetraenoylcarnitine [endoplasmic reticulum] + L-carnitine [cytosol]
   Genes: SLC22A5

70. MAR02862, EC 2.3.1.7
   (6Z,9Z,12Z,15Z)-octadecatetraenoyl-CoA + L-carnitine <=> (6Z,9Z,12Z,15Z)-octadecatetraenoylcarnitine + CoA  (endoplasmic reticulum)
   Genes: CRAT

71. MAR02863
   (8Z,11Z,14Z,17Z)-eicosatetraenoylcarnitine [cytosol] + L-carnitine [endoplasmic reticulum] <=> (8Z,11Z,14Z,17Z)-eicosatetraenoylcarnitine [endoplasmic reticulum] + L-carnitine [cytosol]
   Genes: SLC22A5

72. MAR02864, EC 2.3.1.7
   (8Z,11Z,14Z,17Z)-eicosatetraenoyl-CoA + L-carnitine <=> (8Z,11Z,14Z,17Z)-eicosatetraenoylcarnitine + CoA  (endoplasmic reticulum)
   Genes: CRAT

73. MAR02865
   (5Z,8Z,11Z,14Z,17Z)-eicosapentaenoylcarnitine [cytosol] + L-carnitine [endoplasmic reticulum] <=> (5Z,8Z,11Z,14Z,17Z)-eicosapentaenoylcarnitine [endoplasmic reticulum] + L-carnitine [cytosol]
   Genes: SLC22A5

74. MAR02866, EC 2.3.1.7
   (5Z,8Z,11Z,14Z,17Z)-eicosapentaenoyl-CoA + L-carnitine <=> (5Z,8Z,11Z,14Z,17Z)-eicosapentaenoylcarnitine + CoA  (endoplasmic reticulum)
   Genes: CRAT

75. MAR02867
   (7Z,10Z,13Z,16Z,19Z)-docosapentaenoylcarnitine [cytosol] + L-carnitine [endoplasmic reticulum] <=> (7Z,10Z,13Z,16Z,19Z)-docosapentaenoylcarnitine [endoplasmic reticulum] + L-carnitine [cytosol]
   Genes: SLC22A5

76. MAR02868, EC 2.3.1.7
   (7Z,10Z,13Z,16Z,19Z)-docosapentaenoyl-CoA + L-carnitine <=> (7Z,10Z,13Z,16Z,19Z)-docosapentaenoylcarnitine + CoA  (endoplasmic reticulum)
   Genes: CRAT

77. MAR02869
   docosahexaenoylcarnitine [endoplasmic reticulum] + L-carnitine [cytosol] <=> docosahexaenoylcarnitine [cytosol] + L-carnitine [endoplasmic reticulum]
   Genes: SLC22A5

78. MAR02870, EC 2.3.1.7
   (4Z,7Z,10Z,13Z,16Z,19Z)-docosahexaenoyl-CoA + L-carnitine <=> CoA + docosahexaenoylcarnitine  (endoplasmic reticulum)
   Genes: CRAT

79. MAR02871
   (11Z,14Z,17Z)-eicosatrienoylcarnitine [cytosol] + L-carnitine [endoplasmic reticulum] <=> (11Z,14Z,17Z)-eicosatrienoylcarnitine [endoplasmic reticulum] + L-carnitine [cytosol]
   Genes: SLC22A5

80. MAR02872, EC 2.3.1.7
   (11Z,14Z,17Z)-eicosatrienoyl-CoA + L-carnitine <=> (11Z,14Z,17Z)-eicosatrienoylcarnitine + CoA  (endoplasmic reticulum)
   Genes: CRAT

81. MAR02873
   13,16,19-docosatrienoylcarnitine [cytosol] + L-carnitine [endoplasmic reticulum] <=> 13,16,19-docosatrienoylcarnitine [endoplasmic reticulum] + L-carnitine [cytosol]
   Genes: SLC22A5

82. MAR02874, EC 2.3.1.7
   13,16,19-docosatrienoyl-CoA + L-carnitine <=> 13,16,19-docosatrienoylcarnitine + CoA  (endoplasmic reticulum)
   Genes: CRAT

83. MAR02875
   10,13,16,19-docosatetraenoylcarnitine [cytosol] + L-carnitine [endoplasmic reticulum] <=> 10,13,16,19-docosatetraenoylcarnitine [endoplasmic reticulum] + L-carnitine [cytosol]
   Genes: SLC22A5

84. MAR02876, EC 2.3.1.7
   10,13,16,19-docosatetraenoyl-CoA + L-carnitine <=> 10,13,16,19-docosatetraenoylcarnitine + CoA  (endoplasmic reticulum)
   Genes: CRAT

85. MAR02878
   12,15,18,21-tetracosatetraenoylcarnitine [cytosol] + L-carnitine [endoplasmic reticulum] <=> 12,15,18,21-tetracosatetraenoylcarnitine [endoplasmic reticulum] + L-carnitine [cytosol]
   Genes: SLC22A5

86. MAR02879, EC 2.3.1.7
   12,15,18,21-tetracosatetraenoyl-CoA + L-carnitine <=> 12,15,18,21-tetracosatetraenoylcarnitine + CoA  (endoplasmic reticulum)
   Genes: CRAT

87. MAR02880
   L-carnitine [cytosol] + linoleic-carnitine [endoplasmic reticulum] <=> L-carnitine [endoplasmic reticulum] + linoleic-carnitine [cytosol]
   Genes: SLC22A5
   MetaNetX MNXR105419

88. MAR02882, EC 2.3.1.7
   CoA + linoleic-carnitine <=> L-carnitine + linoleoyl-CoA  (endoplasmic reticulum)
   Genes: CRAT
   KEGG R01923; MetaNetX MNXR101105, MNXR107232

89. MAR02884
   gamma-linolenoylcarnitine [endoplasmic reticulum] + L-carnitine [cytosol] <=> gamma-linolenoylcarnitine [cytosol] + L-carnitine [endoplasmic reticulum]
   Genes: SLC22A5

90. MAR02886, EC 2.3.1.7
   CoA + gamma-linolenoylcarnitine <=> gamma-linolenoyl-CoA + L-carnitine  (endoplasmic reticulum)
   Genes: CRAT

91. MAR02888
   eicosatrienoylcarnitine [endoplasmic reticulum] + L-carnitine [cytosol] <=> eicosatrienoylcarnitine [cytosol] + L-carnitine [endoplasmic reticulum]
   Genes: SLC22A5

92. MAR02890, EC 2.3.1.7
   CoA + eicosatrienoylcarnitine <=> dihomo-gamma-linolenoyl-CoA + L-carnitine  (endoplasmic reticulum)
   Genes: CRAT

93. MAR02892
   arachidonyl-carnitine [endoplasmic reticulum] + L-carnitine [cytosol] <=> arachidonyl-carnitine [cytosol] + L-carnitine [endoplasmic reticulum]
   Genes: SLC22A5
   MetaNetX MNXR105421

94. MAR02894, EC 2.3.1.7
   arachidonyl-carnitine + CoA <=> arachidonyl-CoA + L-carnitine  (endoplasmic reticulum)
   Genes: CRAT
   KEGG R01923; MetaNetX MNXR107232, MNXR96400

95. MAR02896
   L-carnitine [cytosol] + ocosatetraenoylcarnitine [endoplasmic reticulum] <=> L-carnitine [endoplasmic reticulum] + ocosatetraenoylcarnitine [cytosol]
   Genes: SLC22A5

96. MAR02897, EC 2.3.1.7
   (7Z,10Z,13Z,16Z)-docosatetraenoyl-CoA + L-carnitine <=> CoA + ocosatetraenoylcarnitine  (endoplasmic reticulum)
   Genes: CRAT

97. MAR02898
   (4Z,7Z,10Z,13Z,16Z)-docosapentaenoylcarnitine [cytosol] + L-carnitine [endoplasmic reticulum] <=> (4Z,7Z,10Z,13Z,16Z)-docosapentaenoylcarnitine [endoplasmic reticulum] + L-carnitine [cytosol]
   Genes: SLC22A5

98. MAR02899, EC 2.3.1.7
   (4Z,7Z,10Z,13Z,16Z)-docosapentaenoyl-CoA + L-carnitine <=> (4Z,7Z,10Z,13Z,16Z)-docosapentaenoylcarnitine + CoA  (endoplasmic reticulum)
   Genes: CRAT

99. MAR02900
   eicosadienoylcarnitine [endoplasmic reticulum] + L-carnitine [cytosol] <=> eicosadienoylcarnitine [cytosol] + L-carnitine [endoplasmic reticulum]
   Genes: SLC22A5

100. MAR02901, EC 2.3.1.7
   (11Z,14Z)-eicosadienoyl-CoA + L-carnitine <=> CoA + eicosadienoylcarnitine  (endoplasmic reticulum)
   Genes: CRAT

101. MAR02902
   (13Z,16Z)-docosadienoylcarnitine [cytosol] + L-carnitine [endoplasmic reticulum] <=> (13Z,16Z)-docosadienoylcarnitine [endoplasmic reticulum] + L-carnitine [cytosol]
   Genes: SLC22A5

102. MAR02903, EC 2.3.1.7
   (13Z,16Z)-docosadienoyl-CoA + L-carnitine <=> (13Z,16Z)-docosadienoylcarnitine + CoA + H+  (endoplasmic reticulum)
   Genes: CRAT

103. MAR02904
   10,13,16-docosatrienoylcarnitine [cytosol] + L-carnitine [endoplasmic reticulum] <=> 10,13,16-docosatrienoylcarnitine [endoplasmic reticulum] + L-carnitine [cytosol]
   Genes: SLC22A5

104. MAR02905, EC 2.3.1.7
   10,13,16-docosatrienoyl-CoA + L-carnitine <=> 10,13,16-docosatrienoylcarnitine + CoA  (endoplasmic reticulum)
   Genes: CRAT

105. MAR02906, EC 2.3.1.21
   CoA + tricosanoylcarnitine <=> L-carnitine + tricosanoyl-CoA  (cytosol)
   Genes: CPT1A or CPT1C or CPT1B

106. MAR02907
   L-carnitine [cytosol] + tricosanoylcarnitine [endoplasmic reticulum] <=> L-carnitine [endoplasmic reticulum] + tricosanoylcarnitine [cytosol]
   Genes: SLC22A5

107. MAR02908, EC 2.3.1.7
   CoA + tricosanoylcarnitine <=> L-carnitine + tricosanoyl-CoA  (endoplasmic reticulum)
   Genes: CRAT

108. MAR02910
   L-carnitine [cytosol] + tetracosanoylcarnitine [endoplasmic reticulum] <=> L-carnitine [endoplasmic reticulum] + tetracosanoylcarnitine [cytosol]
   Genes: SLC22A5

109. MAR02911, EC 2.3.1.7
   CoA + tetracosanoylcarnitine <=> L-carnitine + tetracosanoyl-CoA  (endoplasmic reticulum)
   Genes: CRAT

110. MAR02913
   (15Z)-tetracosenoylcarnitine [cytosol] + L-carnitine [endoplasmic reticulum] <=> (15Z)-tetracosenoylcarnitine [endoplasmic reticulum] + L-carnitine [cytosol]
   Genes: SLC22A5

111. MAR02914, EC 2.3.1.7
   (15Z)-tetracosenoyl-CoA + L-carnitine <=> (15Z)-tetracosenoylcarnitine + CoA  (endoplasmic reticulum)
   Genes: CRAT

112. MAR02909, EC 2.3.1.21
   CoA + tetracosanoylcarnitine <=> L-carnitine + tetracosanoyl-CoA  (cytosol)
   Genes: CPT1A or CPT1C or CPT1B

113. MAR02912, EC 2.3.1.21
   (15Z)-tetracosenoyl-CoA + L-carnitine <=> (15Z)-tetracosenoylcarnitine + CoA  (cytosol)
   Genes: CPT1A or CPT1C or CPT1B

114. MAR02915, EC 2.3.1.21
   CoA + hexacosanoylcarnitine <=> hexacosanoyl-CoA + L-carnitine  (cytosol)
   Genes: CPT1A or CPT1C or CPT1B

115. MAR02916
   hexacosanoylcarnitine [endoplasmic reticulum] + L-carnitine [cytosol] <=> hexacosanoylcarnitine [cytosol] + L-carnitine [endoplasmic reticulum]
   Genes: SLC22A5

116. MAR02917, EC 2.3.1.7
   CoA + hexacosanoylcarnitine <=> hexacosanoyl-CoA + L-carnitine  (endoplasmic reticulum)
   Genes: CRAT

117. MAR02919
   hexacosenoylcarnitine [endoplasmic reticulum] + L-carnitine [cytosol] <=> hexacosenoylcarnitine [cytosol] + L-carnitine [endoplasmic reticulum]
   Genes: SLC22A5

118. MAR02918, EC 2.3.1.21
   CoA + hexacosenoylcarnitine <=> hexacosenoyl-CoA + L-carnitine  (cytosol)
   Genes: CPT1A or CPT1C or CPT1B

119. MAR02921, EC 2.3.1.21
   (9Z,12Z,15Z,18Z,21Z)-tetracosapentaenoyl-CoA + L-carnitine <=> (9Z,12Z,15Z,18Z,21Z)-tetracosapentaenoylcarnitine + CoA  (cytosol)
   Genes: CPT1A or CPT1C or CPT1B

120. MAR02922
   (9Z,12Z,15Z,18Z,21Z)-tetracosapentaenoylcarnitine [cytosol] + L-carnitine [endoplasmic reticulum] <=> (9Z,12Z,15Z,18Z,21Z)-tetracosapentaenoylcarnitine [endoplasmic reticulum] + L-carnitine [cytosol]
   Genes: SLC22A5

121. MAR02923, EC 2.3.1.7
   (9Z,12Z,15Z,18Z,21Z)-tetracosapentaenoyl-CoA + L-carnitine <=> (9Z,12Z,15Z,18Z,21Z)-tetracosapentaenoylcarnitine + CoA  (endoplasmic reticulum)
   Genes: CRAT

122. MAR02924, EC 2.3.1.21
   (9Z,12Z,15Z,18Z)-tetracosatetraenoyl-CoA + L-carnitine <=> (9Z,12Z,15Z,18Z)-tetracosatetraenoylcarnitine + CoA  (cytosol)
   Genes: CPT1A or CPT1C or CPT1B

123. MAR02925
   (9Z,12Z,15Z,18Z)-tetracosatetraenoylcarnitine [cytosol] + L-carnitine [endoplasmic reticulum] <=> (9Z,12Z,15Z,18Z)-tetracosatetraenoylcarnitine [endoplasmic reticulum] + L-carnitine [cytosol]
   Genes: SLC22A5

124. MAR02926, EC 2.3.1.7
   (9Z,12Z,15Z,18Z)-tetracosatetraenoyl-CoA + L-carnitine <=> (9Z,12Z,15Z,18Z)-tetracosatetraenoylcarnitine + CoA  (endoplasmic reticulum)
   Genes: CRAT

125. MAR02927, EC 2.3.1.21
   (6Z,9Z,12Z,15Z,18Z)-tetracosapentaenoyl-CoA + L-carnitine <=> (6Z,9Z,12Z,15Z,18Z)-tetracosapentaenoylcarnitine + CoA  (cytosol)
   Genes: CPT1A or CPT1C or CPT1B

126. MAR02928
   (6Z,9Z,12Z,15Z,18Z)-tetracosapentaenoylcarnitine [cytosol] + L-carnitine [endoplasmic reticulum] <=> (6Z,9Z,12Z,15Z,18Z)-tetracosapentaenoylcarnitine [endoplasmic reticulum] + L-carnitine [cytosol]
   Genes: SLC22A5

127. MAR02929, EC 2.3.1.7
   (6Z,9Z,12Z,15Z,18Z)-tetracosapentaenoyl-CoA + L-carnitine <=> (6Z,9Z,12Z,15Z,18Z)-tetracosapentaenoylcarnitine + CoA  (endoplasmic reticulum)
   Genes: CRAT

128. MAR02930, EC 2.3.1.21
   (6Z,9Z,12Z,15Z,18Z,21Z)-tetracosahexaenoyl-CoA + L-carnitine <=> (6Z,9Z,12Z,15Z,18Z,21Z)-tetracosahexaenoylcarnitine + CoA  (cytosol)
   Genes: CPT1A or CPT1C or CPT1B

129. MAR02931
   (6Z,9Z,12Z,15Z,18Z,21Z)-tetracosahexaenoylcarnitine [cytosol] + L-carnitine [endoplasmic reticulum] <=> (6Z,9Z,12Z,15Z,18Z,21Z)-tetracosahexaenoylcarnitine [endoplasmic reticulum] + L-carnitine [cytosol]
   Genes: SLC22A5

130. MAR02932, EC 2.3.1.7
   (6Z,9Z,12Z,15Z,18Z,21Z)-tetracosahexaenoyl-CoA + L-carnitine <=> (6Z,9Z,12Z,15Z,18Z,21Z)-tetracosahexaenoylcarnitine + CoA  (endoplasmic reticulum)
   Genes: CRAT

131. MAR02920, EC 2.3.1.7
   CoA + hexacosenoylcarnitine <=> hexacosenoyl-CoA + L-carnitine  (endoplasmic reticulum)
   Genes: CRAT

Genes: SLC22A5, CRAT, SLC25A20, SLC25A29, CPT1A, CPT1C, CPT1B